Pathway: Biosynthesis of secondary metabolites - Iamia sp. SCSIO 61187 (part 1 of 2)
KEGG pathway iam01110
Organism: Iamia sp. SCSIO 61187 (Prokaryotes > Bacteria > Actinomycetota > Iamia)
Projected from a reference pathway through KEGG orthologs, so not all of it need apply to this organism.
Class: Pathway map

Valine/isoleucine biosynthesis, pyruvate => valine / 2-oxobutanoate => isoleucine (module M00019, complete in this genome):
Step 1: Pyruvate <=> (S)-2-Acetolactate. (S)-2-Acetolactate + CO2 <=> 2 Pyruvate (R00226, EC 2.2.1.6). Catalysed by acetolactate synthase I/II/III large subunit: HC251_20300, HC251_24530; acetolactate synthase I/III small subunit: ilvN (HC251_20295).
Step 2: (S)-2-Acetolactate <=> 3-Hydroxy-3-methyl-2-oxobutanoic acid (R05071, EC 1.1.1.86). Catalysed by ketol-acid reductoisomerase: ilvC (HC251_20290).
Step 3: 3-Hydroxy-3-methyl-2-oxobutanoic acid <=> (R)-2,3-Dihydroxy-3-methylbutanoate. (R)-2,3-Dihydroxy-3-methylbutanoate + NADP+ <=> 3-Hydroxy-3-methyl-2-oxobutanoic acid + NADPH + H+ (R04440, EC 1.1.1.86). Catalysed by ketol-acid reductoisomerase: ilvC.
  Alternative to steps 2-3: (S)-2-Acetolactate => (R)-2,3-Dihydroxy-3-methylbutanoate. (R)-2,3-Dihydroxy-3-methylbutanoate + NADP+ <=> (S)-2-Acetolactate + NADPH + H+ (R04439, EC 1.1.1.86). Catalysed by ketol-acid reductoisomerase: ilvC.
Step 4: (R)-2,3-Dihydroxy-3-methylbutanoate <=> 3-Methyl-2-oxobutanoic acid. (R)-2,3-Dihydroxy-3-methylbutanoate <=> 3-Methyl-2-oxobutanoic acid + H2O (R04441, EC 4.2.1.9). Catalysed by dihydroxy-acid dehydratase: ilvD (HC251_09940).
Step 5: 3-Methyl-2-oxobutanoic acid <=> L-Valine. L-Valine + 2-Oxoglutarate <=> 3-Methyl-2-oxobutanoic acid + L-Glutamate (R01214, EC 2.6.1.42). Catalysed by branched-chain amino acid aminotransferase: HC251_08285, HC251_20120.
Step 6: New starting compound: 2-Oxobutanoate <=> (S)-2-Aceto-2-hydroxybutanoate. Pyruvate + 2-Oxobutanoate <=> (S)-2-Aceto-2-hydroxybutanoate + CO2 (R08648, EC 2.2.1.6). Catalysed by acetolactate synthase I/II/III large subunit: HC251_20300, HC251_24530; acetolactate synthase I/III small subunit: ilvN.
Step 7: (S)-2-Aceto-2-hydroxybutanoate <=> (R)-3-Hydroxy-3-methyl-2-oxopentanoate (R05069, EC 1.1.1.86). Catalysed by ketol-acid reductoisomerase: ilvC.
Step 8: (R)-3-Hydroxy-3-methyl-2-oxopentanoate <=> (R)-2,3-Dihydroxy-3-methylpentanoate. (R)-2,3-Dihydroxy-3-methylpentanoate + NADP+ <=> (R)-3-Hydroxy-3-methyl-2-oxopentanoate + NADPH + H+ (R05068, EC 1.1.1.86). Catalysed by ketol-acid reductoisomerase: ilvC.
Step 9: (R)-2,3-Dihydroxy-3-methylpentanoate <=> (S)-3-Methyl-2-oxopentanoic acid. (R)-2,3-Dihydroxy-3-methylpentanoate <=> (S)-3-Methyl-2-oxopentanoic acid + H2O (R05070, EC 4.2.1.9). Catalysed by dihydroxy-acid dehydratase: ilvD.
Step 10: (S)-3-Methyl-2-oxopentanoic acid <=> L-Isoleucine. L-Isoleucine + 2-Oxoglutarate <=> (S)-3-Methyl-2-oxopentanoic acid + L-Glutamate (R02199, EC 2.6.1.42). Catalysed by branched-chain amino acid aminotransferase: HC251_08285, HC251_20120.

Histidine biosynthesis, PRPP => histidine (module M00026, complete in this genome):
Step 1: 5-Phospho-alpha-D-ribose 1-diphosphate <=> 1-(5-Phospho-D-ribosyl)-ATP. 1-(5-Phospho-D-ribosyl)-ATP + Diphosphate <=> ATP + 5-Phospho-alpha-D-ribose 1-diphosphate (R01071, EC 2.4.2.17). Catalysed by ATP phosphoribosyltransferase: hisG (HC251_23885); ATP phosphoribosyltransferase regulatory subunit: HC251_23890.
Step 2: 1-(5-Phospho-D-ribosyl)-ATP <=> Phosphoribosyl-AMP. 1-(5-Phospho-D-ribosyl)-ATP + H2O <=> Phosphoribosyl-AMP + Diphosphate (R04035, EC 3.6.1.31). Catalysed by phosphoribosyl-ATP pyrophosphohydrolase: HC251_21075.
Step 3: Phosphoribosyl-AMP <=> 5-(5-Phospho-D-ribosylaminoformimino)-1-(5-phosphoribosyl)-imidazole-4-carboxamide. Phosphoribosyl-AMP + H2O <=> 5-(5-Phospho-D-ribosylaminoformimino)-1-(5-phosphoribosyl)-imidazole-4-carboxamide (R04037, EC 3.5.4.19). Catalysed by phosphoribosyl-AMP cyclohydrolase: hisI (HC251_13560).
Step 4: 5-(5-Phospho-D-ribosylaminoformimino)-1-(5-phosphoribosyl)-imidazole-4-carboxamide <=> N-(5'-Phospho-D-1'-ribulosylformimino)-5-amino-1-(5''-phospho-D-ribosyl)-4-imidazolecarboxamide (R04640, EC 5.3.1.16). Catalysed by phosphoribosylformimino-5-aminoimidazole carboxamide ribotide isomerase: hisA (HC251_13600).
Step 5: N-(5'-Phospho-D-1'-ribulosylformimino)-5-amino-1-(5''-phospho-D-ribosyl)-4-imidazolecarboxamide <=> D-erythro-1-(Imidazol-4-yl)glycerol 3-phosphate. N-(5'-Phospho-D-1'-ribulosylformimino)-5-amino-1-(5''-phospho-D-ribosyl)-4-imidazolecarboxamide + L-Glutamine <=> D-erythro-1-(Imidazol-4-yl)glycerol 3-phosphate + 1-(5'-Phosphoribosyl)-5-amino-4-imidazolecarboxamide + L-Glutamate (R04558, EC 4.3.2.10). Catalysed by imidazole glycerol-phosphate synthase subunit HisF: hisF (HC251_13575); imidazole glycerol-phosphate synthase subunit HisH: hisH (HC251_13605).
Step 6: D-erythro-1-(Imidazol-4-yl)glycerol 3-phosphate <=> 3-(Imidazol-4-yl)-2-oxopropyl phosphate. D-erythro-1-(Imidazol-4-yl)glycerol 3-phosphate <=> 3-(Imidazol-4-yl)-2-oxopropyl phosphate + H2O (R03457, EC 4.2.1.19). Catalysed by imidazoleglycerol-phosphate dehydratase: hisB (HC251_13610).
Step 7: 3-(Imidazol-4-yl)-2-oxopropyl phosphate <=> L-Histidinol phosphate. L-Histidinol phosphate + 2-Oxoglutarate <=> 3-(Imidazol-4-yl)-2-oxopropyl phosphate + L-Glutamate (R03243, EC 2.6.1.9). Catalysed by histidinol-phosphate aminotransferase: hisC (HC251_13615).
Step 8: L-Histidinol phosphate <=> L-Histidinol. L-Histidinol phosphate + H2O <=> L-Histidinol + Orthophosphate (R03013, EC 3.1.3.15). Catalysed by histidinol-phosphatase: HC251_00075.
Step 9: L-Histidinol <=> L-Histidinal. L-Histidinol + NAD+ <=> L-Histidinal + NADH + H+ (R03012, EC 1.1.1.23). Catalysed by histidinol dehydrogenase: hisD (HC251_13620).
Step 10: L-Histidinal <=> L-Histidine. L-Histidinal + H2O + NAD+ <=> L-Histidine + NADH + H+ (R01163, EC 1.1.1.23). Catalysed by histidinol dehydrogenase: hisD.

Tryptophan biosynthesis, chorismate => tryptophan (module M00023, complete in this genome):
Step 1: Chorismate <=> Anthranilate. Chorismate + Ammonia <=> Anthranilate + Pyruvate + H2O (R00985, EC 4.1.3.27). Catalysed by anthranilate synthase component I: HC251_13555; anthranilate synthase component II: HC251_00440. Alternatively: Chorismate + L-Glutamine <=> Anthranilate + Pyruvate + L-Glutamate (R00986, EC 4.1.3.27). Catalysed by anthranilate synthase component I: HC251_13555; anthranilate synthase component II: HC251_00440.
Step 2: Anthranilate <=> N-(5-Phospho-D-ribosyl)anthranilate. N-(5-Phospho-D-ribosyl)anthranilate + Diphosphate <=> Anthranilate + 5-Phospho-alpha-D-ribose 1-diphosphate (R01073, EC 2.4.2.18). Catalysed by anthranilate phosphoribosyltransferase: trpD (HC251_15755).
Step 3: N-(5-Phospho-D-ribosyl)anthranilate <=> 1-(2-Carboxyphenylamino)-1-deoxy-D-ribulose 5-phosphate (R03509, EC 5.3.1.24). Catalysed by phosphoribosylanthranilate isomerase: HC251_13530.
Step 4: 1-(2-Carboxyphenylamino)-1-deoxy-D-ribulose 5-phosphate <=> Indoleglycerol phosphate. 1-(2-Carboxyphenylamino)-1-deoxy-D-ribulose 5-phosphate <=> Indoleglycerol phosphate + CO2 + H2O (R03508, EC 4.1.1.48). Catalysed by indole-3-glycerol phosphate synthase: trpC (HC251_13535).
Step 5: Indoleglycerol phosphate <=> L-Tryptophan. L-Serine + Indoleglycerol phosphate <=> L-Tryptophan + D-Glyceraldehyde 3-phosphate + H2O (R02722, EC 4.2.1.20). Catalysed by tryptophan synthase alpha chain: trpA (HC251_13520); tryptophan synthase beta chain: trpB (HC251_13525).

Threonine biosynthesis, aspartate => homoserine => threonine (module M00018, complete in this genome):
Step 1: L-Aspartate <=> 4-Phospho-L-aspartate. ATP + L-Aspartate <=> ADP + 4-Phospho-L-aspartate (R00480, EC 2.7.2.4). Catalysed by aspartate kinase: HC251_22810.
Step 2: 4-Phospho-L-aspartate <=> L-Aspartate 4-semialdehyde. L-Aspartate 4-semialdehyde + Orthophosphate + NADP+ <=> 4-Phospho-L-aspartate + NADPH + H+ (R02291, EC 1.2.1.11). Catalysed by aspartate-semialdehyde dehydrogenase: HC251_22815.
Step 3: L-Aspartate 4-semialdehyde <=> L-Homoserine. L-Homoserine + NAD+ <=> L-Aspartate 4-semialdehyde + NADH + H+ (R01773, EC 1.1.1.3). Catalysed by homoserine dehydrogenase: HC251_03600. Alternatively: L-Homoserine + NADP+ <=> L-Aspartate 4-semialdehyde + NADPH + H+ (R01775, EC 1.1.1.3). Catalysed by homoserine dehydrogenase: HC251_03600.
Step 4: L-Homoserine <=> O-Phospho-L-homoserine. ATP + L-Homoserine <=> ADP + O-Phospho-L-homoserine (R01771, EC 2.7.1.39). Catalysed by phosphoserine / homoserine phosphotransferase: thrH (HC251_05710).
Step 5: O-Phospho-L-homoserine <=> L-Threonine. O-Phospho-L-homoserine + H2O <=> L-Threonine + Orthophosphate (R01466, EC 4.2.3.1). Catalysed by threonine synthase: HC251_03605.

Ornithine-ammonia cycle (module M00978, complete in this genome):
Step 1: Ammonia <=> L-Glutamine. ATP + L-Glutamate + Ammonia <=> ADP + Orthophosphate + L-Glutamine (R00253, EC 6.3.1.2). Catalysed by glutamine synthetase: HC251_10775, glnA (HC251_21305), HC251_21310, glnA (HC251_21315).
Step 2: L-Glutamine <=> Carbamoyl phosphate. 2 ATP + L-Glutamine + HCO3- + H2O <=> 2 ADP + Orthophosphate + L-Glutamate + Carbamoyl phosphate (R00575, EC 6.3.5.5). Catalysed by carbamoyl-phosphate synthase large subunit: carB (HC251_12020); carbamoyl-phosphate synthase small subunit: carA (HC251_12025).
Step 3: Carbamoyl phosphate <=> L-Citrulline. Carbamoyl phosphate + L-Ornithine <=> Orthophosphate + L-Citrulline (R01398, EC 2.1.3.3). Catalysed by ornithine carbamoyltransferase: argF (HC251_11795).
Step 4: L-Citrulline <=> N-(L-Arginino)succinate. ATP + L-Citrulline + L-Aspartate <=> AMP + Diphosphate + N-(L-Arginino)succinate (R01954, EC 6.3.4.5). Catalysed by argininosuccinate synthase: HC251_11785.
Step 5: N-(L-Arginino)succinate <=> L-Arginine. N-(L-Arginino)succinate <=> Fumarate + L-Arginine (R01086, EC 4.3.2.1). Catalysed by argininosuccinate lyase: argH (HC251_11780).
Step 6: L-Arginine <=> CO2 + Ammonia. L-Arginine + 2 H2O <=> L-Ornithine + CO2 + 2 Ammonia (R13308, EC 3.5.3.27). Catalysed by arginine dihydrolase: HC251_05975.

Pantothenate biosynthesis, valine/L-aspartate => pantothenate (module M00119, complete in this genome):
Step 1: L-Valine <=> 3-Methyl-2-oxobutanoic acid. Reaction R01214 (HC251_08285, HC251_20120), as in step 5 of module M00019.
Step 2: 3-Methyl-2-oxobutanoic acid <=> 2-Dehydropantoate. 5,10-Methylenetetrahydrofolate + 3-Methyl-2-oxobutanoic acid + H2O <=> Tetrahydrofolate + 2-Dehydropantoate (R01226, EC 2.1.2.11). Catalysed by 3-methyl-2-oxobutanoate hydroxymethyltransferase: panB (HC251_24490).
Step 3: 2-Dehydropantoate <=> (R)-Pantoate. (R)-Pantoate + NADP+ <=> 2-Dehydropantoate + NADPH + H+ (R02472, EC 1.1.1.169). Catalysed by 2-dehydropantoate 2-reductase: HC251_06825.
Step 4: New starting compound: L-Aspartate <=> beta-Alanine. L-Aspartate <=> beta-Alanine + CO2 (R00489, EC 4.1.1.11). Catalysed by aspartate 1-decarboxylase: HC251_20700.
Step 5: (R)-Pantoate + beta-Alanine <=> Pantothenate. ATP + (R)-Pantoate + beta-Alanine <=> AMP + Diphosphate + Pantothenate (R02473, EC 6.3.2.1). Catalysed by pantoate--beta-alanine ligase: HC251_20705.

Menaquinone biosynthesis, chorismate (+ polyprenyl-PP) => menaquinol (module M00116, partly present):
Step 1: Chorismate <=> Isochorismate (R01717, EC 5.4.4.2). Catalysed by isochorismate synthase: HC251_13695.
Step 2: Isochorismate <=> 2-Succinyl-5-enolpyruvyl-6-hydroxy-3-cyclohexene-1-carboxylate. Isochorismate + 2-Oxoglutarate <=> 2-Succinyl-5-enolpyruvyl-6-hydroxy-3-cyclohexene-1-carboxylate + CO2 (R08165, EC 2.2.1.9). Catalysed by 2-succinyl-5-enolpyruvyl-6-hydroxy-3-cyclohexene-1-carboxylate synthase: menD (HC251_13705).
Step 3: 2-Succinyl-5-enolpyruvyl-6-hydroxy-3-cyclohexene-1-carboxylate <=> (1R,6R)-6-Hydroxy-2-succinylcyclohexa-2,4-diene-1-carboxylate. 2-Succinyl-5-enolpyruvyl-6-hydroxy-3-cyclohexene-1-carboxylate <=> (1R,6R)-6-Hydroxy-2-succinylcyclohexa-2,4-diene-1-carboxylate + Pyruvate (R08166, EC 4.2.99.20). Catalysed by 2-succinyl-6-hydroxy-2,4-cyclohexadiene-1-carboxylate synthase: HC251_13710.
Step 4: (1R,6R)-6-Hydroxy-2-succinylcyclohexa-2,4-diene-1-carboxylate <=> 2-Succinylbenzoate. 2-Succinylbenzoate + H2O <=> (1R,6R)-6-Hydroxy-2-succinylcyclohexa-2,4-diene-1-carboxylate (R04031, EC 4.2.1.113). Catalysed by o-succinylbenzoate synthase: HC251_10355.
Step 5: 2-Succinylbenzoate <=> 2-Succinylbenzoyl-CoA. ATP + 2-Succinylbenzoate + CoA <=> AMP + Diphosphate + 2-Succinylbenzoyl-CoA (R04030, EC 6.2.1.26). Catalysed by o-succinylbenzoate---CoA ligase: HC251_12205.
Step 6: 2-Succinylbenzoyl-CoA <=> 1,4-Dihydroxy-2-naphthoyl-CoA. 2-Succinylbenzoyl-CoA <=> 1,4-Dihydroxy-2-naphthoyl-CoA + H2O (R07263, EC 4.1.3.36). Catalysed by naphthoate synthase: menB (HC251_13720).
Step 7: 1,4-Dihydroxy-2-naphthoyl-CoA <=> 1,4-Dihydroxy-2-naphthoate. 1,4-Dihydroxy-2-naphthoyl-CoA + H2O <=> 1,4-Dihydroxy-2-naphthoate + CoA (R07262, EC 3.1.2.28). Catalysed by 1,4-dihydroxy-2-naphthoyl-CoA hydrolase: HC251_01475.
Step 8: 1,4-Dihydroxy-2-naphthoate + all-trans-Polyprenyl diphosphate <=> Demethylmenaquinol. all-trans-Polyprenyl diphosphate + 1,4-Dihydroxy-2-naphthoate <=> Demethylmenaquinol + Diphosphate + CO2 (R10757, EC 2.5.1.74). Catalysed by 1,4-dihydroxy-2-naphthoate polyprenyltransferase: HC251_13715.
Step 9: Demethylmenaquinol <=> Menaquinol. Demethylmenaquinol + S-Adenosyl-L-methionine <=> Menaquinol + S-Adenosyl-L-homocysteine (R09736, EC 2.1.1.163). Catalysed by demethylmenaquinone methyltransferase / 2-methoxy-6-polyprenyl-1,4-benzoquinol methylase: HC251_13690.

Heme biosynthesis, plants and bacteria, glutamate => heme (module M00121, partly present):
Step 1: L-Glutamate <=> L-Glutamyl-tRNA(Glu). tRNA(Glu) + L-Glutamate + ATP <=> L-Glutamyl-tRNA(Glu) + Diphosphate + AMP (R05578, EC 6.1.1.17). Catalysed by glutamyl-tRNA synthetase: HC251_20100, HC251_24445.
Step 2: L-Glutamyl-tRNA(Glu) <=> (S)-4-Amino-5-oxopentanoate. L-Glutamyl-tRNA(Glu) + NADPH + H+ <=> (S)-4-Amino-5-oxopentanoate + tRNA(Glu) + NADP+ (R04109, EC 1.2.1.70). Catalysed by glutamyl-tRNA reductase: HC251_22025.
Step 3: (S)-4-Amino-5-oxopentanoate <=> 5-Aminolevulinate. 5-Aminolevulinate <=> (S)-4-Amino-5-oxopentanoate (R02272, EC 5.4.3.8). Catalysed by glutamate-1-semialdehyde 2,1-aminomutase: HC251_20895, HC251_21980.
Step 4: 5-Aminolevulinate <=> Porphobilinogen. 2 5-Aminolevulinate <=> Porphobilinogen + 2 H2O (R00036, EC 4.2.1.24). Catalysed by porphobilinogen synthase: hemB (HC251_21985).
Step 5: Porphobilinogen <=> Hydroxymethylbilane. 4 Porphobilinogen + H2O <=> Hydroxymethylbilane + 4 Ammonia (R00084, EC 2.5.1.61). Catalysed by hydroxymethylbilane synthase: hemC (HC251_22020).
Step 6: Hydroxymethylbilane <=> Uroporphyrinogen III. Hydroxymethylbilane <=> Uroporphyrinogen III + H2O (R03165, EC 4.2.1.75). Catalysed by uroporphyrinogen-III synthase: HC251_17615; uroporphyrinogen III methyltransferase / synthase: cobA (HC251_22015).
Step 7: Uroporphyrinogen III <=> Coproporphyrinogen III. Uroporphyrinogen III <=> Coproporphyrinogen III + 4 CO2 (R03197, EC 4.1.1.37). Catalysed by uroporphyrinogen decarboxylase: hemE (HC251_04155).
Step 8: Coproporphyrinogen III <=> Protoporphyrinogen IX. Reaction R03220 or R06895. No gene is listed for this step.
Step 9: Protoporphyrinogen IX <=> Protoporphyrin. Protoporphyrinogen IX + 3 Oxygen <=> Protoporphyrin + 3 Hydrogen peroxide (R03222, EC 1.3.3.4). Catalysed by protoporphyrinogen/coproporphyrinogen III oxidase: hemG (HC251_04145).
Step 10: Protoporphyrin <=> Heme. Protoporphyrin + Fe2+ <=> Heme + 2 H+ (R00310, EC 4.98.1.1). Catalysed by protoporphyrin/coproporphyrin ferrochelatase: hemH (HC251_04150).

Riboflavin biosynthesis, plants and bacteria, GTP => riboflavin/FMN/FAD (module M00125, partly present):
Step 1: GTP <=> 2,5-Diamino-6-(5-phospho-D-ribosylamino)pyrimidin-4(3H)-one. GTP + 4 H2O <=> Formate + 2,5-Diamino-6-(5-phospho-D-ribosylamino)pyrimidin-4(3H)-one + 2 Orthophosphate (R00425, EC 3.5.4.25). Catalysed by 3,4-dihydroxy 2-butanone 4-phosphate synthase / GTP cyclohydrolase II: HC251_11930.
Step 2: 2,5-Diamino-6-(5-phospho-D-ribosylamino)pyrimidin-4(3H)-one <=> 5-Amino-6-(5'-phosphoribosylamino)uracil. 2,5-Diamino-6-(5-phospho-D-ribosylamino)pyrimidin-4(3H)-one + H2O <=> 5-Amino-6-(5'-phosphoribosylamino)uracil + Ammonia (R03459, EC 3.5.4.26). Catalysed by diaminohydroxyphosphoribosylaminopyrimidine deaminase / 5-amino-6-(5-phosphoribosylamino)uracil reductase: ribD (HC251_11940).
Step 3: 5-Amino-6-(5'-phosphoribosylamino)uracil <=> 5-Amino-6-(5'-phospho-D-ribitylamino)uracil. 5-Amino-6-(5'-phospho-D-ribitylamino)uracil + NADP+ <=> 5-Amino-6-(5'-phosphoribosylamino)uracil + NADPH + H+ (R03458, EC 1.1.1.193). Catalysed by diaminohydroxyphosphoribosylaminopyrimidine deaminase / 5-amino-6-(5-phosphoribosylamino)uracil reductase: ribD.
Step 4: 5-Amino-6-(5'-phospho-D-ribitylamino)uracil <=> 5-Amino-6-(1-D-ribitylamino)uracil. Reaction R07280. No gene is listed for this step.
Step 5: New starting compound: D-Ribulose 5-phosphate <=> L-3,4-Dihydroxybutan-2-one 4-phosphate. D-Ribulose 5-phosphate <=> L-3,4-Dihydroxybutan-2-one 4-phosphate + Formate (R07281, EC 4.1.99.12). Catalysed by 3,4-dihydroxy 2-butanone 4-phosphate synthase / GTP cyclohydrolase II: HC251_11930.
Step 6: 5-Amino-6-(1-D-ribitylamino)uracil + L-3,4-Dihydroxybutan-2-one 4-phosphate <=> 6,7-Dimethyl-8-(D-ribityl)lumazine. 5-Amino-6-(1-D-ribitylamino)uracil + L-3,4-Dihydroxybutan-2-one 4-phosphate <=> 6,7-Dimethyl-8-(D-ribityl)lumazine + 2 H2O + Orthophosphate (R04457, EC 2.5.1.78). Catalysed by 6,7-dimethyl-8-ribityllumazine synthase: HC251_11925.
Step 7: 6,7-Dimethyl-8-(D-ribityl)lumazine <=> Riboflavin. 2 6,7-Dimethyl-8-(D-ribityl)lumazine <=> Riboflavin + 5-Amino-6-(1-D-ribitylamino)uracil (R00066, EC 2.5.1.9). Catalysed by riboflavin synthase: HC251_11935.
Step 8: Riboflavin <=> FMN. ATP + Riboflavin <=> ADP + FMN (R00549, EC 2.7.1.26). Catalysed by riboflavin kinase / FMN adenylyltransferase: HC251_13280.
Step 9: FMN <=> FAD. ATP + FMN <=> Diphosphate + FAD (R00161, EC 2.7.7.2). Catalysed by riboflavin kinase / FMN adenylyltransferase: HC251_13280.

C5 isoprenoid biosynthesis, non-mevalonate pathway (module M00096, partly present):
Step 1: D-Glyceraldehyde 3-phosphate + Pyruvate <=> 1-Deoxy-D-xylulose 5-phosphate. Pyruvate + D-Glyceraldehyde 3-phosphate <=> 1-Deoxy-D-xylulose 5-phosphate + CO2 (R05636, EC 2.2.1.7). Catalysed by 1-deoxy-D-xylulose-5-phosphate synthase: HC251_16720.
Step 2: 1-Deoxy-D-xylulose 5-phosphate <=> 2-C-Methyl-D-erythritol 4-phosphate. 2-C-Methyl-D-erythritol 4-phosphate + NADP+ <=> 1-Deoxy-D-xylulose 5-phosphate + NADPH + H+ (R05688, EC 1.1.1.267). Catalysed by 1-deoxy-D-xylulose-5-phosphate reductoisomerase: HC251_09545.
Step 3: 2-C-Methyl-D-erythritol 4-phosphate <=> 4-(Cytidine 5'-diphospho)-2-C-methyl-D-erythritol. 2-C-Methyl-D-erythritol 4-phosphate + CTP <=> 4-(Cytidine 5'-diphospho)-2-C-methyl-D-erythritol + Diphosphate (R05633, EC 2.7.7.60). Catalysed by 2-C-methyl-D-erythritol 4-phosphate cytidylyltransferase: HC251_03755.
Step 4: 4-(Cytidine 5'-diphospho)-2-C-methyl-D-erythritol <=> 2-Phospho-4-(cytidine 5'-diphospho)-2-C-methyl-D-erythritol. 4-(Cytidine 5'-diphospho)-2-C-methyl-D-erythritol + ATP <=> 2-Phospho-4-(cytidine 5'-diphospho)-2-C-methyl-D-erythritol + ADP (R05634, EC 2.7.1.148). Catalysed by 4-diphosphocytidyl-2-C-methyl-D-erythritol kinase: HC251_16445.
Step 5: 2-Phospho-4-(cytidine 5'-diphospho)-2-C-methyl-D-erythritol <=> 2-C-Methyl-D-erythritol 2,4-cyclodiphosphate. 2-Phospho-4-(cytidine 5'-diphospho)-2-C-methyl-D-erythritol <=> 2-C-Methyl-D-erythritol 2,4-cyclodiphosphate + CMP (R05637, EC 4.6.1.12). Catalysed by 2-C-methyl-D-erythritol 2,4-cyclodiphosphate synthase: ispF (HC251_03760).
Step 6: 2-C-Methyl-D-erythritol 2,4-cyclodiphosphate <=> 1-Hydroxy-2-methyl-2-butenyl 4-diphosphate. 2-C-Methyl-D-erythritol 2,4-cyclodiphosphate + 2 Reduced ferredoxin <=> 1-Hydroxy-2-methyl-2-butenyl 4-diphosphate + H2O + 2 Oxidized ferredoxin (R08689, EC 1.17.7.1). Catalysed by (E)-4-hydroxy-3-methylbut-2-enyl-diphosphate synthase: ispG (HC251_09555). Alternatively: 1-Hydroxy-2-methyl-2-butenyl 4-diphosphate + H2O + Oxidized flavodoxin <=> 2-C-Methyl-D-erythritol 2,4-cyclodiphosphate + Reduced flavodoxin (R10859, EC 1.17.7.3). Catalysed by (E)-4-hydroxy-3-methylbut-2-enyl-diphosphate synthase: ispG.
Step 7: 1-Hydroxy-2-methyl-2-butenyl 4-diphosphate <=> Isopentenyl diphosphate. 1-Hydroxy-2-methyl-2-butenyl 4-diphosphate + 2 Reduced ferredoxin + 2 H+ <=> Isopentenyl diphosphate + 2 Oxidized ferredoxin + H2O (R05884, EC 1.17.7.4). Catalysed by 4-hydroxy-3-methylbut-2-en-1-yl diphosphate reductase: ispH (HC251_10705).
Step 8: Isopentenyl diphosphate <=> Dimethylallyl diphosphate. Reaction R01123. No gene is listed for this step.

Lysine biosynthesis, DAP aminotransferase pathway, aspartate => lysine (module M00527, partly present):
Step 1: L-Aspartate <=> 4-Phospho-L-aspartate. Reaction R00480 (HC251_22810), as in step 1 of module M00018.
Step 2: 4-Phospho-L-aspartate <=> L-Aspartate 4-semialdehyde. Reaction R02291 (HC251_22815), as in step 2 of module M00018.
Step 3: L-Aspartate 4-semialdehyde <=> (2S,4S)-4-Hydroxy-2,3,4,5-tetrahydrodipicolinate. L-Aspartate 4-semialdehyde + Pyruvate <=> (2S,4S)-4-Hydroxy-2,3,4,5-tetrahydrodipicolinate + H2O (R10147, EC 4.3.3.7). Catalysed by 4-hydroxy-tetrahydrodipicolinate synthase: dapA (HC251_13170).
Step 4: (2S,4S)-4-Hydroxy-2,3,4,5-tetrahydrodipicolinate <=> 2,3,4,5-Tetrahydrodipicolinate. 2,3,4,5-Tetrahydrodipicolinate + NAD+ + H2O <=> (2S,4S)-4-Hydroxy-2,3,4,5-tetrahydrodipicolinate + NADH + H+ (R04198, EC 1.17.1.8). Catalysed by 4-hydroxy-tetrahydrodipicolinate reductase: HC251_13200. Alternatively: 2,3,4,5-Tetrahydrodipicolinate + NADP+ + H2O <=> (2S,4S)-4-Hydroxy-2,3,4,5-tetrahydrodipicolinate + NADPH + H+ (R04199, EC 1.17.1.8). Catalysed by 4-hydroxy-tetrahydrodipicolinate reductase: HC251_13200.
Step 5: 2,3,4,5-Tetrahydrodipicolinate <=> LL-2,6-Diaminoheptanedioate. Reaction R07613. No gene is listed for this step.
Step 6: LL-2,6-Diaminoheptanedioate <=> meso-2,6-Diaminoheptanedioate (R02735, EC 5.1.1.7). Catalysed by diaminopimelate epimerase: dapF (HC251_09685).
Step 7: meso-2,6-Diaminoheptanedioate <=> L-Lysine. meso-2,6-Diaminoheptanedioate <=> L-Lysine + CO2 (R00451, EC 4.1.1.20). Catalysed by diaminopimelate decarboxylase: lysA (HC251_03285).

Siroheme biosynthesis, glutamyl-tRNA => siroheme (module M00846, partly present):
Step 1: L-Glutamyl-tRNA(Glu) <=> (S)-4-Amino-5-oxopentanoate. Reaction R04109 (HC251_22025), as in step 2 of module M00121.
Step 2: (S)-4-Amino-5-oxopentanoate <=> 5-Aminolevulinate. Reaction R02272 (HC251_20895, HC251_21980), as in step 3 of module M00121.
Step 3: 5-Aminolevulinate <=> Porphobilinogen. Reaction R00036 (hemB), as in step 4 of module M00121.
Step 4: Porphobilinogen <=> Hydroxymethylbilane. Reaction R00084 (hemC), as in step 5 of module M00121.
Step 5: Hydroxymethylbilane <=> Uroporphyrinogen III. Reaction R03165 (HC251_17615, cobA), as in step 6 of module M00121.
Step 6: Uroporphyrinogen III <=> Precorrin 2. 2 S-Adenosyl-L-methionine + Uroporphyrinogen III <=> 2 S-Adenosyl-L-homocysteine + Precorrin 2 (R03194, EC 2.1.1.107). Catalysed by uroporphyrinogen III methyltransferase / synthase: cobA.
Step 7: Precorrin 2 <=> Sirohydrochlorin. Precorrin 2 + NAD+ <=> Sirohydrochlorin + NADH + H+ (R03947, EC 1.3.1.76). Catalysed by precorrin-2 dehydrogenase: HC251_22030.
Step 8: Sirohydrochlorin <=> Siroheme. Reaction R02864. No gene is listed for this step.

Shikimate pathway, phosphoenolpyruvate + erythrose-4P => chorismate (module M00022, partly present):
Step 1: Phosphoenolpyruvate + D-Erythrose 4-phosphate <=> 2-Dehydro-3-deoxy-D-arabino-heptonate 7-phosphate. Phosphoenolpyruvate + D-Erythrose 4-phosphate + H2O <=> 2-Dehydro-3-deoxy-D-arabino-heptonate 7-phosphate + Orthophosphate (R01826, EC 2.5.1.54). Catalysed by 3-deoxy-7-phosphoheptulonate synthase: HC251_14260.
Step 2: 2-Dehydro-3-deoxy-D-arabino-heptonate 7-phosphate <=> 3-Dehydroquinate. Reaction R03083. No gene is listed for this step.
Step 3: 3-Dehydroquinate <=> 3-Dehydroshikimate. 3-Dehydroquinate <=> 3-Dehydroshikimate + H2O (R03084, EC 4.2.1.10). Catalysed by 3-dehydroquinate dehydratase II: HC251_12105.
Step 4: 3-Dehydroshikimate <=> Shikimate. Shikimate + NADP+ <=> 3-Dehydroshikimate + NADPH + H+ (R02413, EC 1.1.1.25). Catalysed by shikimate dehydrogenase: aroE (HC251_13730).
Step 5: Shikimate <=> Shikimate 3-phosphate. ATP + Shikimate <=> ADP + Shikimate 3-phosphate (R02412, EC 2.7.1.71). Catalysed by shikimate kinase: HC251_05180, HC251_12115.
Step 6: Shikimate 3-phosphate <=> 5-O-(1-Carboxyvinyl)-3-phosphoshikimate. Phosphoenolpyruvate + Shikimate 3-phosphate <=> Orthophosphate + 5-O-(1-Carboxyvinyl)-3-phosphoshikimate (R03460, EC 2.5.1.19). Catalysed by 3-phosphoshikimate 1-carboxyvinyltransferase: aroA (HC251_10660).
Step 7: 5-O-(1-Carboxyvinyl)-3-phosphoshikimate <=> Chorismate. 5-O-(1-Carboxyvinyl)-3-phosphoshikimate <=> Chorismate + Orthophosphate (R01714, EC 4.2.3.5). Catalysed by chorismate synthase: aroC (HC251_12120).

Trehalose biosynthesis, D-glucose-1P => trehalose (module M00565, partly present):
Step 1: D-Glucose 1-phosphate <=> ADP-glucose. ATP + D-Glucose 1-phosphate <=> Diphosphate + ADP-glucose (R00948, EC 2.7.7.27). Catalysed by glucose-1-phosphate adenylyltransferase: HC251_15720.
Step 2: ADP-glucose <=> Amylose. Reaction R02421. No gene is listed for this step.
Step 3: Amylose <=> Starch (R02110, EC 2.4.1.18). Catalysed by 1,4-alpha-glucan branching enzyme: glgB (HC251_22300).
Step 4: Starch <=> Maltodextrin. Starch + n H2O <=> (n+1) Maltodextrin (R11261, EC 3.2.1.68). Catalysed by isoamylase: glgX (HC251_22310).
Step 5: Maltodextrin <=> 1-alpha-D-[(1->4)-alpha-D-Glucosyl](n-1)-alpha-D-glucopyranoside (R01824, EC 5.4.99.15). Catalysed by (1->4)-alpha-D-glucan 1-alpha-D-glucosylmutase: treY (HC251_22320).
Step 6: 1-alpha-D-[(1->4)-alpha-D-Glucosyl](n-1)-alpha-D-glucopyranoside <=> alpha,alpha-Trehalose. 1-alpha-D-[(1->4)-alpha-D-Glucosyl](n-1)-alpha-D-glucopyranoside + H2O <=> alpha,alpha-Trehalose + Maltodextrin (R11256, EC 3.2.1.141). Catalysed by maltooligosyltrehalose trehalohydrolase: treZ (HC251_22305).

Glyoxylate cycle (module M00012, partly present):
Step 1: Acetyl-CoA + Oxaloacetate <=> Citrate. Citrate + CoA <=> Acetyl-CoA + H2O + Oxaloacetate (R00351, EC 2.3.3.1). Catalysed by citrate synthase: HC251_15055, HC251_23425.
Step 2: Citrate <=> cis-Aconitate. Citrate <=> cis-Aconitate + H2O (R01325, EC 4.2.1.3). Catalysed by aconitate hydratase A / 2-methylisocitrate dehydratase: acnA (HC251_08330).
Step 3: cis-Aconitate <=> Isocitrate. Isocitrate <=> cis-Aconitate + H2O (R01900, EC 4.2.1.3). Catalysed by aconitate hydratase A / 2-methylisocitrate dehydratase: acnA.
Step 4: Isocitrate <=> Glyoxylate. Reaction R00479. No gene is listed for this step.
Step 5: Acetyl-CoA + Glyoxylate => (S)-Malate. Reaction R00472 or R00473 then R10612. No gene is listed for this step.
Step 6: (S)-Malate <=> Oxaloacetate. (S)-Malate + NAD+ <=> Oxaloacetate + NADH + H+ (R00342, EC 1.1.1.37). Catalysed by malate dehydrogenase: HC251_01845.

Leucine biosynthesis, 2-oxoisovalerate => 2-oxoisocaproate (module M00432, partly present):
Step 1: 3-Methyl-2-oxobutanoic acid + Acetyl-CoA <=> alpha-Isopropylmalate. alpha-Isopropylmalate + CoA <=> Acetyl-CoA + 3-Methyl-2-oxobutanoic acid + H2O (R01213, EC 2.3.3.13). Catalysed by 2-isopropylmalate synthase: leuA (HC251_02575), HC251_20115.
Step 2: alpha-Isopropylmalate <=> (2R,3S)-3-Isopropylmalate. alpha-Isopropylmalate <=> 2-Isopropylmaleate + H2O (R03968, EC 4.2.1.33). Catalysed by 3-isopropylmalate/(R)-2-methylmalate dehydratase large subunit: leuC (HC251_20195). Then: (2R,3S)-3-Isopropylmalate <=> 2-Isopropylmaleate + H2O (R04001, EC 4.2.1.33). Catalysed by 3-isopropylmalate/(R)-2-methylmalate dehydratase large subunit: leuC.
Step 3: (2R,3S)-3-Isopropylmalate => 4-Methyl-2-oxopentanoate. (2R,3S)-3-Isopropylmalate + NAD+ <=> (2S)-2-Isopropyl-3-oxosuccinate + NADH + H+ (R04426, EC 1.1.1.85). Catalysed by 3-isopropylmalate dehydrogenase: HC251_20125. Then: 4-Methyl-2-oxopentanoate + CO2 <=> (2S)-2-Isopropyl-3-oxosuccinate (R01652). Non-enzymatic.

Phenylalanine biosynthesis, chorismate => phenylpyruvate => phenylalanine (module M00024, partly present):
Step 1: Chorismate <=> Prephenate (R01715, EC 5.4.99.5). Catalysed by chorismate mutase: aroH (HC251_10655); chorismate mutase / prephenate dehydratase: HC251_09695, pheA (HC251_09700).
Step 2: Prephenate <=> Phenylpyruvate. Prephenate <=> Phenylpyruvate + H2O + CO2 (R01373, EC 4.2.1.51). Catalysed by chorismate mutase / prephenate dehydratase: HC251_09695, pheA.
Step 3: Phenylpyruvate <=> L-Phenylalanine. L-Phenylalanine + 2-Oxoglutarate <=> Phenylpyruvate + L-Glutamate (R00694, EC 2.6.1.1, 2.6.1.9). Catalysed by aspartate aminotransferase: HC251_20235; histidinol-phosphate aminotransferase: hisC.

Further reactions:
  Obtusifoliol <=> 4alpha-Methyl-5alpha-ergosta-8,14,24(28)-trien-3beta-ol. Obtusifoliol + 3 [Reduced NADPH---hemoprotein reductase] + 3 Oxygen <=> 4alpha-Methyl-5alpha-ergosta-8,14,24(28)-trien-3beta-ol + Formate + 3 [Oxidized NADPH---hemoprotein reductase] + 4 H2O (R05731, EC 1.14.14.154). Catalysed by sterol 14alpha-demethylase: HC251_06735.
  Lanosterol <=> 4,4-Dimethyl-5alpha-cholesta-8,14,24-trien-3beta-ol. Lanosterol + 3 [Reduced NADPH---hemoprotein reductase] + 3 Oxygen <=> 4,4-Dimethyl-5alpha-cholesta-8,14,24-trien-3beta-ol + Formate + 3 [Oxidized NADPH---hemoprotein reductase] + 4 H2O (R05640, EC 1.14.14.154). Catalysed by sterol 14alpha-demethylase: HC251_06735.
  3-Oxo-OPC8-CoA <=> OPC6-CoA. OPC6-CoA + Acetyl-CoA <=> CoA + 3-Oxo-OPC8-CoA (R07891, EC 2.3.1.16). Catalysed by acetyl-CoA acyltransferase: HC251_06065, HC251_18110, HC251_00425, HC251_22560.
  3-Oxo-OPC6-CoA <=> OPC4-CoA. OPC4-CoA + Acetyl-CoA <=> CoA + 3-Oxo-OPC6-CoA (R07895, EC 2.3.1.16). Catalysed by acetyl-CoA acyltransferase: HC251_06065, HC251_18110, HC251_00425, HC251_22560.
  3-Oxo-OPC4-CoA <=> (+)-7-Isojasmonic acid CoA. (+)-7-Isojasmonic acid CoA + Acetyl-CoA <=> CoA + 3-Oxo-OPC4-CoA (R07899, EC 2.3.1.16). Catalysed by acetyl-CoA acyltransferase: HC251_06065, HC251_18110, HC251_00425, HC251_22560.
  Acetyl-CoA <=> Acetoacetyl-CoA. 2 Acetyl-CoA <=> CoA + Acetoacetyl-CoA (R00238, EC 2.3.1.16, 2.3.1.9). Catalysed by acetyl-CoA C-acetyltransferase: HC251_06065, HC251_06330, HC251_15170, HC251_17675, HC251_17805, HC251_18110, HC251_19895, HC251_20610, HC251_22990; acetyl-CoA acyltransferase: HC251_06065, HC251_18110, HC251_00425, HC251_22560.
  2-Phosphoglycolate <=> Glycolate. 2-Phosphoglycolate + H2O <=> Glycolate + Orthophosphate (R01334, EC 3.1.3.18). Catalysed by phosphoglycolate phosphatase: HC251_06110.
  Glycolate + Oxygen <=> Glyoxylate + Hydrogen peroxide (R00475, EC 1.1.3.15). Catalysed by glycolate dehydrogenase FAD-linked subunit: HC251_24535.
  Hydrogen peroxide <=> Oxygen. 2 Hydrogen peroxide <=> Oxygen + 2 H2O (R00009, EC 1.11.1.6). Catalysed by catalase: HC251_22825.
  Glyoxylate + L-Glutamate <=> 2-Oxoglutarate + Glycine. Glycine + 2-Oxoglutarate <=> Glyoxylate + L-Glutamate (R00372, EC 2.6.1.-). Catalysed by 2-aminoadipate transaminase: HC251_23765.
  Glycine <=> L-Serine. 5,10-Methylenetetrahydrofolate + Glycine + H2O <=> Tetrahydrofolate + L-Serine (R00945, EC 2.1.2.1). Catalysed by glycine hydroxymethyltransferase: HC251_20625.
  Glycine <=> Ammonia. Glycine + Tetrahydrofolate + NAD+ <=> 5,10-Methylenetetrahydrofolate + Ammonia + CO2 + NADH + H+ (R01221, EC 1.4.1.27). Catalysed by glycine cleavage system P protein (glycine dehydrogenase): gcvP (HC251_11230); dihydrolipoyl dehydrogenase: lpdA (HC251_07725), lpdA (HC251_19285), lpdA (HC251_25055); glycine cleavage system T protein (aminomethyltransferase): gcvT (HC251_11235); glycine cleavage system H protein: gcvH (HC251_11260).
  2-Methoxy-6-all-trans-polyprenyl-1,4-benzoquinol <=> 5-Methoxy-2-methyl-3-(all-trans-polyprenyl)benzene-1,4-diol. S-Adenosyl-L-methionine + 2-Methoxy-6-all-trans-polyprenyl-1,4-benzoquinol <=> S-Adenosyl-L-homocysteine + 5-Methoxy-2-methyl-3-(all-trans-polyprenyl)benzene-1,4-diol (R09737, EC 2.1.1.201). Catalysed by demethylmenaquinone methyltransferase / 2-methoxy-6-polyprenyl-1,4-benzoquinol methylase: HC251_13690.
  3,4-Dihydroxy-L-phenylalanine <=> 4,5-seco-Dopa. 3,4-Dihydroxy-L-phenylalanine + Oxygen <=> 4,5-seco-Dopa (R08836, EC 1.13.11.-). Catalysed by 4,5-DOPA dioxygenase extradiol: ygiD (HC251_06565).
  D-Fructose 6-phosphate <=> D-Mannose 6-phosphate. D-Mannose 6-phosphate <=> D-Fructose 6-phosphate (R00772, EC 5.3.1.8). Catalysed by mannose-6-phosphate isomerase: manA (HC251_12475); glucose/mannose-6-phosphate isomerase: HC251_16875.
  D-Mannose 6-phosphate <=> D-Mannose 1-phosphate (R01818, EC 5.4.2.8). Catalysed by phosphomannomutase: HC251_15875, HC251_16885; mannose-1-phosphate guanylyltransferase / phosphomannomutase: HC251_11265.
  D-Mannose 1-phosphate <=> GDP-mannose. GTP + D-Mannose 1-phosphate <=> Diphosphate + GDP-mannose (R00885, EC 2.7.7.13). Catalysed by mannose-1-phosphate guanylyltransferase: HC251_08380; mannose-1-phosphate guanylyltransferase / phosphomannomutase: HC251_11265.
  Anthraniloyl-CoA <=> 2-Methylquinolin-4-ol. Anthraniloyl-CoA + 2 Malonyl-CoA <=> 2-Methylquinolin-4-ol + 3 CO2 + 3 CoA (R12049, EC 2.3.1.-). Catalysed by acyl carrier protein: HC251_06130, HC251_14585, HC251_18040.
  Indoleglycerol phosphate <=> Indole. Indoleglycerol phosphate <=> Indole + D-Glyceraldehyde 3-phosphate (R02340, EC 4.2.1.20). Catalysed by tryptophan synthase alpha chain: trpA; tryptophan synthase beta chain: trpB.
  L-Methionine <=> S-Adenosyl-L-methionine. Orthophosphate + Diphosphate + S-Adenosyl-L-methionine <=> ATP + L-Methionine + H2O (R00177, EC 2.5.1.6). Catalysed by S-adenosylmethionine synthetase: HC251_11985.
  L-Tryptophan <=> Tryptamine. L-Tryptophan <=> Tryptamine + CO2 (R00685, EC 4.1.1.105, 4.1.1.28). Catalysed by aromatic-L-amino-acid/L-tryptophan decarboxylase: HC251_01655.
  dTDP-3-amino-3,4,6-trideoxy-D-glucose <=> dTDP-D-desosamine. dTDP-3-amino-3,4,6-trideoxy-D-glucose + 2 S-Adenosyl-L-methionine <=> dTDP-D-desosamine + 2 S-Adenosyl-L-homocysteine (R06427, EC 2.1.1.234). Catalysed by dTDP-3-amino-3,4,6-trideoxy-alpha-D-glucopyranose N,N-dimethyltransferase: HC251_01870.
  dTDP-glucose <=> dTDP-4-oxo-6-deoxy-D-glucose. dTDP-glucose <=> dTDP-4-oxo-6-deoxy-D-glucose + H2O (R06513, EC 4.2.1.46). Catalysed by dTDP-glucose 4,6-dehydratase: HC251_08320.
  dTDP-4-dehydro-beta-L-rhamnose <=> dTDP-L-rhamnose. dTDP-L-rhamnose + NADP+ <=> dTDP-4-dehydro-beta-L-rhamnose + NADPH + H+ (R02777, EC 1.1.1.133). Catalysed by dTDP-4-dehydrorhamnose reductase: rfbD (HC251_07710), HC251_11515.
  Fe-coproporphyrin III <=> Heme. Fe-coproporphyrin III + 2 Hydrogen peroxide <=> Heme + 2 CO2 + 4 H2O (R11522, EC 1.3.98.5). Catalysed by hydrogen peroxide-dependent heme synthase: HC251_03885.
  L-Ornithine <=> D-Ornithine (R00672, EC 5.1.1.12). Catalysed by ornithine racemase: HC251_16785.
  L-Arogenate <=> L-Phenylalanine. L-Arogenate <=> L-Phenylalanine + H2O + CO2 (R00691, EC 4.2.1.51). Catalysed by chorismate mutase / prephenate dehydratase: HC251_09695, pheA.
  L-Histidine => Hercynine. L-Histidine + 3 S-Adenosyl-L-methionine + H+ <=> Hercynine + 3 S-Adenosyl-L-homocysteine (R01169, EC 2.1.1.44). Catalysed by L-histidine Nalpha-methyltransferase: egtD (HC251_03785).
  trans,trans-Farnesyl diphosphate <=> di-trans,poly-cis-Undecaprenyl diphosphate. trans,trans-Farnesyl diphosphate + 8 Isopentenyl diphosphate <=> di-trans,poly-cis-Undecaprenyl diphosphate + 8 Diphosphate (R06447, EC 2.5.1.31). Catalysed by undecaprenyl diphosphate synthase: uppS (HC251_07950).
  Lanosterol <=> 4,4-Dimethyl-5alpha-cholesta-8,14,24-trien-3beta-ol. Lanosterol + 6 Reduced ferredoxin + 6 H+ + 3 Oxygen <=> 4,4-Dimethyl-5alpha-cholesta-8,14,24-trien-3beta-ol + Formate + 6 Oxidized ferredoxin + 4 H2O (R12323, EC 1.14.15.36). Catalysed by sterol 14alpha-demethylase: HC251_06735.
  Acyl-carrier protein + Malonyl-CoA <=> Malonyl-[acyl-carrier protein]. Malonyl-CoA + Acyl-carrier protein <=> CoA + Malonyl-[acyl-carrier protein] (R01626, EC 2.3.1.39). Catalysed by [acyl-carrier-protein] S-malonyltransferase: HC251_06150.
  Ultra-long-chain mono-unsaturated trans-2-enoyl-[acyl-carrier protein] <=> Ultra-long-chain mono-unsaturated acyl-[acyl-carrier protein]. Ultra-long-chain mono-unsaturated acyl-[acyl-carrier protein] + NAD+ <=> Ultra-long-chain mono-unsaturated trans-2-enoyl-[acyl-carrier protein] + NADH + H+ (R13269, EC 1.3.1.118). Catalysed by meromycolic acid enoyl-[acyl-carrier protein] reductase: fabI (HC251_06115).
